Lactobacillus reuteri strain 484_32 (Tjmoutinho/Lactobacillus): Peptidoglycan biosynthesis
Organism: Limosilactobacillus reuteri
7 reactions and 4 genes.
The model file names no subsystems; reactions are grouped by the subsystem or pathway that their identifiers have in BiGG, VMH, KEGG or MetaCyc, so a group may be only a fragment of its pathway.

1. UDP-N-acetylmuramoyl-L-alanyl-D-glutamate:L-lysine gamma-ligase (ADP-forming) (rxn02009_c), EC 6.3.2.7
   ATP + L-Lysine + UDP-N-acetylmuramoyl-L-alanyl-D-glutamate ⇌ ADP + Phosphate + H+ + UDP-N-acetylmuramoyl-L-alanyl-D-glutamyl-L-lysine  (cytosol)
   Genes: 1598_._176_._peg_._2290

2. Undecaprenyl-diphosphate phosphohydrolase (rxn03901_c), EC 3.6.1.27
   H2O + Bactoprenyl diphosphate → Phosphate + 2 H+ + Undecaprenylphosphate  (cytosol)

3. UDPMurAc(oyl-L-Ala-D-gamma-Glu-L-Lys-D-Ala-D-Ala):undecaprenyl-phosphate phospho-N-acetylmuramoyl-pentapeptide-transferase (rxn03903_c), EC 2.7.8.13
   Undecaprenylphosphate + UDPMurAc(oyl-L-Ala-D-gamma-Glu-L-Lys-D-Ala-D-Ala) ⇌ UMP + MurAc(oyl-L-Ala-D-gamma-Glu-L-Lys-D-Ala-D-Ala)-diphospho- undecaprenol  (cytosol)
   Genes: 1598_._176_._peg_._2125

4. UDP-N-acetylmuramoyl-L-alanyl-gamma-D-glutamyl-meso-2,6-diaminopimeloyl-D-alanyl-D-alanine:undecaprenyl-phosphate phospho-N-acetylmuramoyl-pentapeptide-transferase (rxn03904_c), EC 2.7.8.13
   Undecaprenylphosphate + UDP-N-acetylmuramoyl-L-alanyl-D-glutamyl-6-carboxy-L-lysyl-D-alanyl- D-alanine ⇌ UMP + Undecaprenyl-diphospho-N-acetylmuramoyl-L-alanyl-D-glutamyl-meso-2-6-diaminopimeloyl-D-alanyl-D-alanine  (cytosol)
   Genes: 1598_._176_._peg_._2125

5. UDP-N-acetyl-D-glucosamine:undecaprenyl-diphospho-N-acetylmuramoyl-L-alanyl-gamma-D-glutamyl-meso-2,6-diaminopimeloyl-D-alanyl-D-alanine 4-beta-N-acetylglucosaminlytransferase (rxn03408_c), EC 2.4.1.227
   UDP-N-acetylglucosamine + Undecaprenyl-diphospho-N-acetylmuramoyl-L-alanyl-D-glutamyl-meso-2-6-diaminopimeloyl-D-alanyl-D-alanine ⇌ UDP + Undecaprenyl-diphospho-N-acetylmuramoyl--N-acetylglucosamine-L-ala-D-glu-meso-2-6-diaminopimeloyl-D-ala-D-ala  (cytosol)
   Genes: 1598_._176_._peg_._2127

6. UDP-N-acetyl-D-glucosamine:N-acetyl-alpha-D-muramyl(oyl-L-Ala-gamma-D-Glu-L-Lys-D-Ala-D-Ala)-diphosphoundecaprenol 4-beta-N-acetylglucosaminlytransferase (rxn03933_c), EC 2.4.1.227
   UDP-N-acetylglucosamine + MurAc(oyl-L-Ala-D-gamma-Glu-L-Lys-D-Ala-D-Ala)-diphospho- undecaprenol ⇌ UDP + Undecaprenyl-diphospho-N-acetylmuramoyl-(N-acetylglucosamine)-L-alanyl-gamma-D-glutamyl-L-lysyl-D-alanyl-D-alanine  (cytosol)
   Genes: 1598_._176_._peg_._2127

7. Undecaprenyl-diphospho-N-acetylmuramoyl-(N-acetylglucosamine)-L-alanyl-gamma-D-glutamyl-L-lysyl-D-alanyl-D-alanine:ammonia ligase (ADP-forming) (rxn03407_c), EC 6.3.5.-
   ATP + NH3 + Undecaprenyl-diphospho-N-acetylmuramoyl-(N-acetylglucosamine)-L-alanyl-gamma-D-glutamyl-L-lysyl-D-alanyl-D-alanine → ADP + Phosphate + H+ + Undecaprenyl-diphospho-N-acetylmuramoyl-(N-acetylglucosamine)-L-alanyl-D-isoglutaminyl-L-lysyl-D-alanyl-D-alanine  (cytosol)
   Genes: 1598_._176_._peg_._2297